CDP-6-deoxy-D-gulose biosynthesis in an organism or community that the file does not name
Subsystem of Fischerella-sp-NIES-3754 (paromita98/RECONSTRUCTION-OF-GENOME-SCALE-METABOLIC-MODEL), a genome-scale metabolic model of an organism or community that the file does not name. It holds 6 reactions and 1 gene.

reaction | equation | compartment | EC | gene rule | PMID
rxn00702_c0: CTP:alpha-D-glucose-1-phosphate cytidylyltransferase | Glucose-1-phosphate + CTP <=> PPi + CDP-glucose | cytosol | 2.7.7.33 | NZ_AP017305_1_5299905_5300675 | -
rxn00704_c0: alpha-D-Glucose 1-phosphate 1,6-phosphomutase | Glucose-1-phosphate <=> D-glucose-6-phosphate | cytosol | 5.4.2.2, 2.7.5.1 | - | -
rxn00778_c0: D-Ribose 1,5-phosphomutase | Ribose 1-phosphate <=> ribose-5-phosphate | cytosol | 5.4.2.2, 2.7.5.1 | - | -
rxn02379_c0: alpha-D-Hexose 1-phosphate 1,6-phosphomutase | alpha-D-Hexose 1-phosphate <=> alpha-D-Hexose 6-phosphate | cytosol | 5.4.2.2, 2.7.5.1 | - | -
rxn12204_c0: alpha-D-glucose 1,6-phosphomutase | Glucose-1-phosphate <=> beta-D-Glucose 6-phosphate | cytosol | 5.4.2.2, 2.7.5.1 | - | -
rxn15115_c0: D-Ribose 1,5-phosphomutase | Ribose 1-phosphate <=> alpha-D-Ribose 5-phosphate | cytosol | 5.4.2.2, 2.7.5.1 | - | -